One subsystem of SRR9275041.asm1 (Gibbons-Lab/2021_microbiome_course_data), a genome-scale metabolic model of an organism or community that the file does not name: 10 reactions and 15 genes.
The model file names no subsystems; reactions are grouped by the subsystem or pathway that their identifiers have in BiGG, VMH, KEGG or MetaCyc, so a group may be only a fragment of its pathway.

1. (S)-alpha-hydroxyglutarate dehydrogenase, EC 1.1.1.272, 1.1.1.399
   (S)-2-Hydroxyglutarate + NAD+ <-> 2-Oxoglutarate + H+ + NADH  (cytosol)
   Genes: k141_40_22

2. Glycerate kinase, EC 2.7.1.165, 2.7.1.31
   ATP + (R)-Glycerate -> D-Glycerate 2-phosphate + ADP + H+  (cytosol)
   Genes: k141_23_165

3. Homoserine dehydrogenase  NADH   irreversible, EC 1.1.1.3
   L-Aspartate 4-semialdehyde + H+ + NADH -> L-Homoserine + NAD+  (cytosol)
   Genes: k141_3_48

4. Phosphoglycerate dehydrogenase, EC 1.1.1.95
   3-Phospho-D-glycerate + NAD+ -> 3-Phosphohydroxypyruvate + H+ + NADH  (cytosol)
   Genes: k141_40_22 or k141_43_92 or k141_61_44 or (k141_40_22 and k141_61_44)

5. Phosphoserine transaminase, EC 2.6.1.52
   3-Phosphohydroxypyruvate + L-Glutamate -> 2-Oxoglutarate + O-Phospho-L-serine  (cytosol)
   Genes: k141_28_11

6. Phosphoserine phosphatase (L-serine), EC 3.1.3.3
   H2O + O-Phospho-L-serine -> Phosphate + L-Serine  (cytosol)
   Genes: k141_13_32 or k141_43_152 or (k141_43_152 and k141_7_20)

7. Glycine hydroxymethyltransferase, reversible, EC 2.1.2.1
   L-Serine + 5,6,7,8-Tetrahydrofolate <-> Glycine + H2O + 5,10-Methylenetetrahydrofolate  (cytosol)
   Genes: k141_21_14

8. L-serine deaminase, EC 4.3.1.15, 4.3.1.17, 4.3.1.19
   L-Serine -> Ammonium + Pyruvate  (cytosol)
   Genes: k141_21_29 or k141_47_54

9. D-serine deaminase, EC 4.3.1.18
   D-Serine -> Ammonium + Pyruvate  (cytosol)
   Genes: k141_21_29

10. L-threonine dehydrogenase, EC 1.1.1.103
   NAD+ + L-Threonine -> L-2-Amino-3-oxobutanoate + H+ + NADH  (cytosol)
   Genes: k141_28_26 or k141_61_51 or k141_61_55

Subsystem: Glycine and Serine Metabolism